One subsystem of Core_model_1_0_0_alpha (Subasree514/Flux_Simulations), a genome-scale metabolic model of an organism or community that the file does not name: 4 reactions.

1. ETHANOLAMINE-KINASE-RXN:Ethanolamine kinase, EC 2.7.1.82
   ATP + ETHANOL-AMINE => H+ + PHOSPHORYL-ETHANOLAMINE + ADP  (cytoplasm)

2. 2.7.1.82-ethanolamine kinase
   ETHANOL-AMINE + ATP => PHOSPHORYL-ETHANOLAMINE + ADP + H+  (mitochondrion)

3. 2.7.7.14-RXN
   CTP + H+ + PHOSPHORYL-ETHANOLAMINE => CDP-ETHANOLAMINE + PPi  (mitochondrion)

4. ETHANOLAMINEPHOSPHOTRANSFERASE-RXN:Ethanolaminephosphotransferase, EC 2.7.8.1
   1,2-Diacyl-sn-glycerol [endoplasmic reticulum] + CDP-ETHANOLAMINE [mitochondrion] => H+ [cytoplasm] + CMP [mitochondrion] + L-1-PHOSPHATIDYL-ETHANOLAMINE [endoplasmic reticulum]

Subsystem: phosphatidylethanolamine biosynthesis II